One subsystem of Path2Models BMID000000140336, a genome-scale metabolic model of Methanohalobium evestigatum (strain DSM 3721 / OCM 161 / Z-7303): 44 reactions and 131 genes.
The model assigns no subsystems; reactions are grouped by the KEGG pathway of their KEGG reaction, so a group may be only a fragment of its pathway. Arrows are two-way because the pipeline did not curate directions.

1. D-fructose-1,6-bisphosphate D-glyceraldehyde-3-phosphate-lyase (glycerone-phosphate-forming), EC 4.1.2.13
   D-fructofuranose 1,6-bisphosphate(4-) ⇌ D-glyceraldehyde 3-phosphate + glycerone phosphate  (intracellular)
   Genes: METEV_RS00605 or fbp or METEV_RS08445 or METEV_RS08560 or MetaCyc_GHG3_1730_MONOMER or MetaCyc_GHG3_1753_MONOMER

2. D-Fructose-1,6-bisphosphate 1-phosphohydrolase, EC 3.1.3.11
   H2O + D-fructofuranose 1,6-bisphosphate(4-) ⇌ beta-D-fructofuranose 6-phosphate(2-) + phosphate  (intracellular)
   Genes: fbp or glpX or pfkC or METEV_RS04040 or MetaCyc_GHG3_1983_MONOMER

3. D-arabino-hex-3-ulose-6-phosphate isomerase, EC 5.3.1.27
   beta-D-fructofuranose 6-phosphate(2-) ⇌ D-arabino-hex-3-ulose 6-phosphate(2-)  (intracellular)
   Genes: hxlA or hxlB or MetaCyc_GHG3_1821_MONOMER

4. D-arabino-hex-3-ulose-6-phosphate formaldehyde-lyase (D-ribulose-5-phosphate-forming), EC 4.1.2.-, 4.1.2.43
   D-ribulose 5-phosphate(2-) + formaldehyde ⇌ D-arabino-hex-3-ulose 6-phosphate(2-)  (intracellular)
   Genes: hxlA or METEV_RS08475

5. ATP:D-fructose-6-phosphate 1-phosphotransferase, EC 2.7.1.11
   H(+) + D-fructofuranose 1,6-bisphosphate(4-) + ADP ⇌ ATP + beta-D-fructofuranose 6-phosphate(2-)  (intracellular)
   Genes: fbp or pfkC or METEV_RS04040 or glpX

6. (S)-malate:NAD+ oxidoreductase, EC 1.1.1.299, 1.1.1.37, 1.1.1.38
   H(+) + NADH(2-) + oxaloacetate ⇌ NAD(+) + (S)-malate  (intracellular)
   Genes: mdh

7. 3-Phospho-D-glycerate:NAD+ 2-oxidoreductase, EC 1.1.1.95
   H(+) + NADH(2-) + 3-phospho-hydroxypyruvate ⇌ 3-phospho-D-glycerate + NAD(+)  (intracellular)
   Genes: serA or MetaCyc_GHG3_319_MONOMER

8. 2-Phospho-D-glycerate 2,3-phosphomutase, EC 5.4.2.1, 5.4.2.4
   3-phospho-D-glycerate ⇌ 2-phospho-D-glycerate  (intracellular)
   Genes: gpmI or METEV_RS10165 or MetaCyc_GHG3_1872_MONOMER or MetaCyc_GHG3_2083_MONOMER

9. 2-phospho-D-glycerate hydro-lyase (phosphoenolpyruvate-forming), EC 4.2.1.11
   H2O + phosphoenolpyruvate ⇌ 2-phospho-D-glycerate  (intracellular)
   Genes: eno or MetaCyc_GHG3_1035_MONOMER

10. O-phospho-L-serine phosphohydrolase, EC 3.1.3.2, 3.1.3.26, 3.1.3.3, 3.1.3.8
   H2O + O-phospho-L-serine ⇌ L-serine + phosphate  (intracellular)
   Genes: serB or MetaCyc_GHG3_545_MONOMER or MetaCyc_GHG3_1768_MONOMER or MetaCyc_GHG3_1767_MONOMER

11. 5,10-Methylenetetrahydrofolate:glycine hydroxymethyltransferase, EC 2.1.2.1
   (6R)-5,10-methylenetetrahydrofolate + H2O + glycine ⇌ L-serine + (6S)-5,6,7,8-tetrahydrofolate  (intracellular)
   Genes: glyA or MetaCyc_GHG3_71_MONOMER

12. 5,10-methylenetetrahydromethanopterin:glycine hydroxymethyltransferase, EC 2.1.2.-, 2.1.2.1
   H2O + glycine + 5,10-methylenetetrahydromethanopterin(3-) ⇌ L-serine + 5,6,7,8-tetrahydromethanopterin(3-)  (intracellular)
   Genes: glyA

13. R08058, EC 4.3.-.-
   H2O + 5,10-methylenetetrahydromethanopterin(3-) ⇌ formaldehyde + 5,6,7,8-tetrahydromethanopterin(3-)  (intracellular)
   Genes: METEV_RS08475 or MetaCyc_GHG3_1736_MONOMER

14. S-(hydroxymethyl)glutathione synthase, EC 4.4.1.22
   formaldehyde + glutathione ⇌ S-(hydroxymethyl)glutathione(1-)  (intracellular)

15. Formylmethanofuran:5,6,7,8-tetrahydromethanopterin 5-formyltransferase, EC 2.3.1.101
   H(+) + N-formylmethanofuran(5-) + 5,6,7,8-tetrahydromethanopterin(3-) ⇌ methanofuranate(4-) + N(5)-formyl-5,6,7,8-tetrahydromethanopterin(3-)  (intracellular)
   Genes: fhcD or MetaCyc_GHG3_1875_MONOMER

16. R08060, EC 1.2.99.5
   N-formylmethanofuran(5-) + H2O ⇌ methanofuranate(4-) + formate  (intracellular)
   Genes: METEV_RS00615 or METEV_RS07140 or METEV_RS07145 or METEV_RS07150 or METEV_RS07190 or METEV_RS08745 or METEV_RS08750 or METEV_RS08755 or METEV_RS08760

17. Formylmethanofuran:(acceptor) oxidoreductase, EC 1.2.99.5
   4 H(+) + methanofuranate(4-) + CO(2) + AH2 ⇌ N-formylmethanofuran(5-) + H2O + an oxidized electron acceptor  (intracellular)
   Genes: METEV_RS00615 or METEV_RS07140 or METEV_RS07145 or METEV_RS07150 or METEV_RS07190 or METEV_RS08745 or METEV_RS08750 or METEV_RS08755 or METEV_RS08760 or MetaCyc_GHG3_123_MONOMER or MetaCyc_GHG3_1794_MONOMER or MetaCyc_GHG3_1467_MONOMER or MetaCyc_GHG3_1793_MONOMER or MetaCyc_GHG3_1795_MONOMER

18. 5,10-Methenyltetrahydromethanopterin 10-hydrolase (decyclizing), EC 3.5.4.27
   H2O + 5,10-(methanylylidene)tetrahydromethanopterin(2-) ⇌ H(+) + N(5)-formyl-5,6,7,8-tetrahydromethanopterin(3-)  (intracellular)
   Genes: mch or MetaCyc_GHG3_1647_MONOMER

19. carbon monoxide dehydrogenase/acetyl-CoA synthase (CODH/ACS), EC 1.2.7.4, 1.2.99.2, 2.1.1.245, 2.3.1.-, 2.3.1.169
   H(+) + acetyl-CoA(4-) + 5,6,7,8-tetrahydromethanopterin(3-) ⇌ CoA + 5-methyl-5,6,7,8-tetrahydromethanopterin + carbon monoxide(1+)  (intracellular)
   Genes: acsC or cdhD or cdhC or cdhB or cdhA

20. 5,10-Methylenetetrahydromethanopterin:coenzyme-F420 oxidoreductase, EC 1.5.99.11
   H(+) + reduced coenzyme F420 + 5,10-methylenetetrahydromethanopterin(3-) ⇌ H(+) + 5-methyl-5,6,7,8-tetrahydromethanopterin + coenzyme gamma-F420-2(4-)  (intracellular)
   Genes: mer

21. 5-Methyl-5,6,7,8-tetrahydromethanopterin:2-mercaptoethanesulfonate 2-methyltransferas, EC 2.1.1.86
   5,6,7,8-tetrahydromethanopterin(3-) + methyl-CoM(1-) ⇌ 5-methyl-5,6,7,8-tetrahydromethanopterin + coenzyme M  (intracellular)
   Genes: mtrH or METEV_RS06910 or mtrE or mtrD or mtrC or METEV_RS10115 or mtrA or METEV_RS10125 or mtrG or mtrH or MetaCyc_GHG3_2073_MONOMER or MetaCyc_GHG3_2075_MONOMER or MetaCyc_GHG3_2076_MONOMER or MetaCyc_GHG3_1417_MONOMER or MetaCyc_GHG3_1419_MONOMER or MetaCyc_GHG3_2070_MONOMER or MetaCyc_GHG3_2071_MONOMER or MetaCyc_GHG3_2072_MONOMER or MetaCyc_GHG3_2074_MONOMER or MetaCyc_GHG3_2077_MONOMER

22. Coenzyme B:coenzyme M:methanophenazine oxidoreductase, EC 1.8.98.1
   methanophenazine + coenzyme M + Coenzyme B ⇌ CoM-S-S-CoB(4-) + dihydromethanophenazine  (intracellular)
   Genes: METEV_RS02705 or METEV_RS02710 or hdrA2 or hdrB or hdrC

23. 2-(Methylthio)ethanesulfonate:N-(7-thioheptanoyl)-3-O-phosphothreonine S-(2-sulfoethyl)thiotransferase, EC 2.8.4.1
   methyl-CoM(1-) + Coenzyme B ⇌ CoM-S-S-CoB(4-) + methane  (intracellular)
   Genes: mcrA or mcrG or mcrC or mcrD or mcrB or METEV_RS07570 or atwA

24. Trimethylamine methyltransferase, EC 2.1.1.247, 2.1.1.250
   methyl-CoM(1-) + dimethylaminium ⇌ trimethylamine + coenzyme M  (intracellular)
   Genes: mttB or mtbA or METEV_RS09775

25. Methanol: coenzyme M methyltransferase, EC 2.1.1.246, 2.1.1.90
   H2O + methyl-CoM(1-) ⇌ methanol + coenzyme M  (intracellular)
   Genes: mtaC or mtaA or mtaB

26. monomethylamine:5-hydroxybenzimidazolylcobamide Co-methyltransferase, EC 2.1.1.247, 2.1.1.248
   NH4(+) + methyl-CoM(1-) ⇌ methylammonium + coenzyme M  (intracellular)
   Genes: mtbA or METEV_RS12000 or METEV_RS12055 or METEV_RS07320 or METEV_RS05290 or METEV_RS06725

27. dimethylamine:5-hydroxybenzimidazolylcobamide Co-methyltransferase, EC 2.1.1.247, 2.1.1.249
   coenzyme M + dimethylaminium ⇌ methylammonium + methyl-CoM(1-)  (intracellular)
   Genes: mtbA or mtbC or mtbC or mtbB or mtbB

28. 5,10-Methylenetetrahydromethanopterin:coenzyme-F420 oxidoreductase, EC 1.12.98.2, 1.5.99.9
   H(+) + reduced coenzyme F420 + 5,10-(methanylylidene)tetrahydromethanopterin(2-) ⇌ 2 H(+) + coenzyme gamma-F420-2(4-) + 5,10-methylenetetrahydromethanopterin(3-)  (intracellular)
   Genes: METEV_RS08615

29. R08059, EC 1.5.1.-
   NADPH + 5,10-(methanylylidene)tetrahydromethanopterin(2-) ⇌ NADP(+) + 5,10-methylenetetrahydromethanopterin(3-)  (intracellular)
   Genes: METEV_RS08615

30. hydrogen:N5,N10-methenyltetraydromethanopterin oxidoreductase, EC 1.12.98.2, 1.5.99.9
   H(+) + 5,10-methylenetetrahydromethanopterin(3-) ⇌ 5,10-(methanylylidene)tetrahydromethanopterin(2-) + H2  (intracellular)

31. Hydrogen:Coenzyme F420 oxidoreductase, EC 1.12.98.1
   H(+) + reduced coenzyme F420 ⇌ H(+) + coenzyme gamma-F420-2(4-) + H2  (intracellular)
   Genes: METEV_RS03375 or METEV_RS05140 or METEV_RS05890 or MetaCyc_GHG3_2193_MONOMER or MetaCyc_GHG3_1064_MONOMER

32. L-glutamate:coenzyme F420-1 ligase (GDP-forming), EC 6.3.2.34
   H(+) + coenzyme F420-1(3-) + GTP + L-glutamate ⇌ H(+) + GDP(2-) + coenzyme gamma-F420-2(4-) + phosphate  (intracellular)
   Genes: METEV_RS10185

33. L-glutamate:coenzyme F420-0 ligase (GDP-forming), EC 6.3.2.31
   H(+) + F420-0(2-) + GTP + L-glutamate ⇌ H(+) + coenzyme F420-1(3-) + GDP(2-) + phosphate  (intracellular)
   Genes: METEV_RS10185

34. carbon-monoxide,water:ferredoxin oxidoreductase, EC 1.2.7.4
   CO(2) + reduced ferredoxin ⇌ oxidized ferredoxin + H2O + carbon monoxide(1+)  (intracellular)
   Genes: cdhB or cdhA

35. pyruvate:ferredoxin 2-oxidoreductase (CoA-acetylating), EC 1.2.7.-, 1.2.7.1
   H(+) + CO(2) + reduced ferredoxin + acetyl-CoA(4-) ⇌ CoA + oxidized ferredoxin + pyruvate  (intracellular)
   Genes: porB or porA or porD or METEV_RS09190 or METEV_RS00685 or MetaCyc_GHG3_1881_MONOMER or MetaCyc_GHG3_1882_MONOMER

36. ATP:pyruvate,water phosphotransferase, EC 2.7.9.2
   H2O + pyruvate + ATP ⇌ 2 H(+) + AMP + phosphoenolpyruvate + phosphate  (intracellular)
   Genes: ppsA or pyk or MetaCyc_GHG3_1104_MONOMER

37. phosphate:oxaloacetate carboxy-lyase (adding phosphate;phosphoenolpyruvate-forming), EC 4.1.1.31
   H(+) + oxaloacetate + phosphate ⇌ CO(2) + H2O + phosphoenolpyruvate  (intracellular)
   Genes: ppcA

38. sulfopyruvate carboxy-lyase, EC 4.1.1.79
   H(+) + 3-sulfonatopyruvate(2-) ⇌ CO(2) + sulfoacetaldehyde  (intracellular)
   Genes: comE

39. L-Serine:glyoxylate aminotransferase, EC 2.6.1.45
   L-serine + glyoxylate ⇌ glycine + 3-hydroxypyruvate  (intracellular)
   Genes: glyA

40. (2S)-lactyl-2-diphospho-5'-guanosine:7,8-didemethyl-8-hydroxy-5-deazariboflavin lactylphosphotransferase, EC 2.7.8.28
   H(+) + GMP(3-) + F420-0(2-) ⇌ 7,8-didemethyl-8-hydroxy-5-deazariboflavin + L-lactyl-2-diphospho-5'-guanosine  (intracellular)
   Genes: cofD or MetaCyc_GHG3_518_MONOMER

41. 4-hydroxyphenylpyruvate:5-amino-6-(D-ribitylamino)uracil 4-hydroxybenzyltransferase, EC 2.5.1.77
   3 H(+) + NH4(+) + 7,8-didemethyl-8-hydroxy-5-deazariboflavin + oxalate(2-) + 2 5'-deoxyadenosine + 2 L-methionine zwitterion ⇌ H(+) + 3-(4-hydroxyphenyl)pyruvate + 2 S-adenosyl-L-methionine + H2O + 5-amino-6-(D-ribitylamino)uracil  (intracellular)
   Genes: cofH or cofG or MetaCyc_GHG3_272_MONOMER or MetaCyc_GHG3_273_MONOMER

42. GTP:2-phospho-L-lactate guanylyltransferase, EC 2.7.7.68
   H(+) + (2S)-2-phospholactate + GTP ⇌ diphosphate(3-) + L-lactyl-2-diphospho-5'-guanosine  (intracellular)
   Genes: cofC or MetaCyc_GHG3_271_MONOMER

43. Acetate:CoA ligase (AMP-forming), EC 6.2.1.1
   diphosphate(3-) + AMP + acetyl-CoA(4-) ⇌ CoA + acetate + ATP  (intracellular)
   Genes: acs or MetaCyc_GHG3_434_MONOMER or MetaCyc_GHG3_435_MONOMER or MetaCyc_GHG3_438_MONOMER or MetaCyc_GHG3_538_MONOMER or MetaCyc_GHG3_1974_MONOMER

44. 3-Phosphoserine:2-oxoglutarate aminotransferase, EC 2.6.1.52
   2-oxoglutarate + O-phospho-L-serine ⇌ 3-phospho-hydroxypyruvate + L-glutamate  (intracellular)

Genes: METEV_RS00605, fbp, METEV_RS08445, METEV_RS08560, MetaCyc_GHG3_1730_MONOMER, MetaCyc_GHG3_1753_MONOMER, eno, MetaCyc_GHG3_1035_MONOMER, gpmI, METEV_RS10165, MetaCyc_GHG3_1872_MONOMER, MetaCyc_GHG3_2083_MONOMER, glpX, pfkC, METEV_RS04040, MetaCyc_GHG3_1983_MONOMER, porB, porA, porD, METEV_RS09190, METEV_RS00685, MetaCyc_GHG3_1881_MONOMER, MetaCyc_GHG3_1882_MONOMER, acs, MetaCyc_GHG3_434_MONOMER, MetaCyc_GHG3_435_MONOMER, MetaCyc_GHG3_438_MONOMER, MetaCyc_GHG3_538_MONOMER, MetaCyc_GHG3_1974_MONOMER, mdh, hxlA, METEV_RS08475, hxlB, MetaCyc_GHG3_1821_MONOMER, serA, MetaCyc_GHG3_319_MONOMER, serB, MetaCyc_GHG3_545_MONOMER, MetaCyc_GHG3_1768_MONOMER, MetaCyc_GHG3_1767_MONOMER, glyA, MetaCyc_GHG3_71_MONOMER, ppcA, ppsA, pyk, MetaCyc_GHG3_1104_MONOMER, cdhB, cdhA, MetaCyc_GHG3_1736_MONOMER, METEV_RS08615, mch, MetaCyc_GHG3_1647_MONOMER, fhcD, MetaCyc_GHG3_1875_MONOMER, METEV_RS00615, METEV_RS07140, METEV_RS07145, METEV_RS07150, METEV_RS07190, METEV_RS08745, METEV_RS08750, METEV_RS08755, METEV_RS08760, mer, METEV_RS03375, METEV_RS05140, METEV_RS05890, MetaCyc_GHG3_2193_MONOMER, MetaCyc_GHG3_1064_MONOMER, acsC, cdhD, cdhC, mcrA, mcrG, mcrC, mcrD, mcrB, METEV_RS07570, atwA, mtrH, METEV_RS06910, mtrE, mtrD, mtrC, METEV_RS10115, mtrA, METEV_RS10125, mtrG, MetaCyc_GHG3_2073_MONOMER, MetaCyc_GHG3_2075_MONOMER, MetaCyc_GHG3_2076_MONOMER, MetaCyc_GHG3_1417_MONOMER, MetaCyc_GHG3_1419_MONOMER, MetaCyc_GHG3_2070_MONOMER, MetaCyc_GHG3_2071_MONOMER, MetaCyc_GHG3_2072_MONOMER, MetaCyc_GHG3_2074_MONOMER, MetaCyc_GHG3_2077_MONOMER, METEV_RS02705, METEV_RS02710, hdrA2, hdrB, hdrC, comE, MetaCyc_GHG3_123_MONOMER, MetaCyc_GHG3_1794_MONOMER, MetaCyc_GHG3_1467_MONOMER, MetaCyc_GHG3_1793_MONOMER, MetaCyc_GHG3_1795_MONOMER, mttB, mtbA, METEV_RS09775, mtaC, mtaA, mtaB, cofH, cofG, MetaCyc_GHG3_272_MONOMER, MetaCyc_GHG3_273_MONOMER, cofD, MetaCyc_GHG3_518_MONOMER, cofC, MetaCyc_GHG3_271_MONOMER, METEV_RS10185, METEV_RS12000, METEV_RS12055, METEV_RS07320, METEV_RS05290, METEV_RS06725, mtbC, mtbB

Subsystem: Methane metabolism